Membrane bioenergetics in an organism or community that the file does not name
Subsystem of SRR9205593.asm1 (Gibbons-Lab/2021_microbiome_course_data), a genome-scale metabolic model of an organism or community that the file does not name. It holds 4 reactions and 4 genes.
The model file names no subsystems; reactions are grouped by the subsystem or pathway that their identifiers have in BiGG, VMH, KEGG or MetaCyc, so a group may be only a fragment of its pathway.

- FMN C17H19N4O9P + H+ + NADPH => Flavin mononucleotide reduced C17H21N4O9P + NADP+ in the cytosol. FMN reductase  NADPH dependent, encoded by k141_72_54.
- 2 H+ [cytosol] + Menaquinol 7 [cytosol] + 0.5 O2 [cytosol] => H2O [cytosol] + 2 H+ [extracellular space] + Menaquinone 7 [cytosol]. Menaquinol oxidase  71 protons, encoded by k141_101_186.
- H+ + Menaquinone 7 + NADH => Menaquinol 7 + NAD+ in the cytosol. NADH dehydrogenase  Menaquinone 7  no proton, encoded by k141_100_50.
- 2 H+ [cytosol] + Menaquinol 7 [cytosol] + Nitrate [cytosol] => H2O [cytosol] + 2 H+ [extracellular space] + Menaquinone 7 [cytosol] + Nitrite [cytosol]. Nitrate reductase, encoded by k141_87_31.

Genes: k141_101_186, k141_72_54, k141_100_50, k141_87_31